sbicolor_plastidial_model_noOrganellar (samseaver/omic_amn_mm): phytyl diphosphate biosynthesis
Organism: an organism or community that the file does not name
3 reactions and 1 gene.
The model file names no subsystems; reactions are grouped by the subsystem or pathway that their identifiers have in BiGG, VMH, KEGG or MetaCyc, so a group may be only a fragment of its pathway.

reaction | equation | compartment | EC | gene rule | PMID
dihydrogeranylgeranyl-diphosphate:NADP+ oxidoreductase | NADPH + H+ + Geranylgeranyl diphosphate -> NADP + Dihydrogeranylgeranyl diphosphate | d0 | 1.3.1.- | Sobic.004G238500 | -
tetrahydrogeranylgeranyl-diphosphate:NADP+ oxidoreductase | Dihydrogeranylgeranyl diphosphate + NADPH + H+ -> Tetrahydrogeranylgeranyl diphosphate + NADP | d0 | 1.3.1.- | Sobic.004G238500 | -
phytyl-diphosphate:NADP+ oxidoreductase | NADPH + H+ + Tetrahydrogeranylgeranyl diphosphate -> Phytyl diphosphate + NADP | d0 | 1.3.1.- | Sobic.004G238500 | -